Pathway: Metabolic pathways - Clostridium fermenticellae (part 3 of 5)
KEGG pathway cfer01100
Organism: Clostridium fermenticellae (Prokaryotes > Bacteria > Clostridia > Clostridium)
The steps and any description are KEGG's general ones. This genome's genes are matched to them by orthology.

Cobalamin biosynthesis, aerobic, uroporphyrinogen III => precorrin 2 => cobyrinate a,c-diamide (module M00925, partly present):
9. Precorrin 8X <=> Hydrogenobyrinate (R05177, EC 5.4.99.61). Catalysed by precorrin-8X/cobalt-precorrin-8 methylmutase: D4Z93_11065.
10. Hydrogenobyrinate <=> Hydrogenobyrinate a,c diamide. Hydrogenobyrinate + 2 L-Glutamine + 2 ATP + 2 H2O <=> Hydrogenobyrinate a,c diamide + 2 Orthophosphate + 2 L-Glutamate + 2 ADP (R05224, EC 6.3.5.9). Catalysed by cobyrinic acid a,c-diamide synthase: D4Z93_11075.
11. Hydrogenobyrinate a,c diamide <=> Cob(II)yrinate a,c diamide. Reaction R05227. No gene is listed for this step.

Shikimate pathway, phosphoenolpyruvate + erythrose-4P => chorismate (module M00022, partly present):
1. Phosphoenolpyruvate + D-Erythrose 4-phosphate <=> 2-Dehydro-3-deoxy-D-arabino-heptonate 7-phosphate. Phosphoenolpyruvate + D-Erythrose 4-phosphate + H2O <=> 2-Dehydro-3-deoxy-D-arabino-heptonate 7-phosphate + Orthophosphate (R01826, EC 2.5.1.54). Catalysed by 3-deoxy-7-phosphoheptulonate synthase: aroF (D4Z93_07920).
2. 2-Dehydro-3-deoxy-D-arabino-heptonate 7-phosphate <=> 3-Dehydroquinate. 2-Dehydro-3-deoxy-D-arabino-heptonate 7-phosphate <=> 3-Dehydroquinate + Orthophosphate (R03083, EC 4.2.3.4). Catalysed by 3-dehydroquinate synthase: D4Z93_07910.
3. 3-Dehydroquinate <=> 3-Dehydroshikimate. 3-Dehydroquinate <=> 3-Dehydroshikimate + H2O (R03084, EC 4.2.1.10). Catalysed by 3-dehydroquinate dehydratase I: D4Z93_11785.
4. 3-Dehydroshikimate <=> Shikimate. Reaction R02413. No gene is listed for this step.
5. Shikimate <=> Shikimate 3-phosphate. ATP + Shikimate <=> ADP + Shikimate 3-phosphate (R02412, EC 2.7.1.71). Catalysed by shikimate kinase: D4Z93_07885.
6. Shikimate 3-phosphate <=> 5-O-(1-Carboxyvinyl)-3-phosphoshikimate. Phosphoenolpyruvate + Shikimate 3-phosphate <=> Orthophosphate + 5-O-(1-Carboxyvinyl)-3-phosphoshikimate (R03460, EC 2.5.1.19). Catalysed by 3-phosphoshikimate 1-carboxyvinyltransferase: aroA (D4Z93_07905).
7. 5-O-(1-Carboxyvinyl)-3-phosphoshikimate <=> Chorismate. 5-O-(1-Carboxyvinyl)-3-phosphoshikimate <=> Chorismate + Orthophosphate (R01714, EC 4.2.3.5). Catalysed by chorismate synthase: D4Z93_07900.

Pimeloyl-ACP biosynthesis, BioC-BioH pathway, malonyl-ACP => pimeloyl-ACP (module M00572, partly present):
1. Malonyl-[acyl-carrier protein] <=> Malonyl-[acp] methyl ester. Reaction R09543. No gene is listed for this step.
2. Malonyl-[acp] methyl ester <=> 3-Ketoglutaryl-[acp] methyl ester. Malonyl-[acp] methyl ester + Malonyl-[acyl-carrier protein] <=> 3-Ketoglutaryl-[acp] methyl ester + CO2 + Acyl-carrier protein (R10115, EC 2.3.1.179). Catalysed by 3-oxoacyl-[acyl-carrier-protein] synthase II: fabF.
3. 3-Ketoglutaryl-[acp] methyl ester <=> 3-Hydroxyglutaryl-[acp] methyl ester. 3-Ketoglutaryl-[acp] methyl ester + NADPH + H+ <=> 3-Hydroxyglutaryl-[acp] methyl ester + NADP+ (R10116, EC 1.1.1.100). Catalysed by 3-oxoacyl-[acyl-carrier protein] reductase: D4Z93_04930, fabG.
4. 3-Hydroxyglutaryl-[acp] methyl ester <=> Enoylglutaryl-[acp] methyl ester. 3-Hydroxyglutaryl-[acp] methyl ester <=> Enoylglutaryl-[acp] methyl ester + H2O (R10117, EC 4.2.1.59). Catalysed by 3-hydroxyacyl-[acyl-carrier-protein] dehydratase: fabZ.
5. Enoylglutaryl-[acp] methyl ester <=> Glutaryl-[acp] methyl ester. Reaction R10118. No gene is listed for this step.
6. Glutaryl-[acp] methyl ester <=> 3-Ketopimeloyl-[acp] methyl ester. Glutaryl-[acp] methyl ester + Malonyl-[acyl-carrier protein] <=> 3-Ketopimeloyl-[acp] methyl ester + CO2 + Acyl-carrier protein (R10119, EC 2.3.1.179). Catalysed by 3-oxoacyl-[acyl-carrier-protein] synthase II: fabF.
7. 3-Ketopimeloyl-[acp] methyl ester <=> 3-Hydroxypimeloyl-[acp] methyl ester. 3-Ketopimeloyl-[acp] methyl ester + NADPH + H+ <=> 3-Hydroxypimeloyl-[acp] methyl ester + NADP+ (R10120, EC 1.1.1.100). Catalysed by 3-oxoacyl-[acyl-carrier protein] reductase: D4Z93_04930, fabG.
8. 3-Hydroxypimeloyl-[acp] methyl ester <=> Enoylpimeloyl-[acp] methyl ester. 3-Hydroxypimeloyl-[acp] methyl ester <=> Enoylpimeloyl-[acp] methyl ester + H2O (R10121, EC 4.2.1.59). Catalysed by 3-hydroxyacyl-[acyl-carrier-protein] dehydratase: fabZ.
9. Enoylpimeloyl-[acp] methyl ester <=> Pimeloyl-[acyl-carrier protein] methyl ester. Reaction R10122. No gene is listed for this step.
10. Pimeloyl-[acyl-carrier protein] methyl ester <=> Pimeloyl-[acyl-carrier protein]. Reaction R09725. No gene is listed for this step.

Siroheme biosynthesis, glutamyl-tRNA => siroheme (module M00846, partly present):
1. L-Glutamyl-tRNA(Glu) <=> (S)-4-Amino-5-oxopentanoate. Reaction R04109. No gene is listed for this step.
2. (S)-4-Amino-5-oxopentanoate <=> 5-Aminolevulinate. Reaction R02272. No gene is listed for this step.
3. 5-Aminolevulinate <=> Porphobilinogen. 2 5-Aminolevulinate <=> Porphobilinogen + 2 H2O (R00036, EC 4.2.1.24). Catalysed by porphobilinogen synthase: D4Z93_11080.
4. Porphobilinogen <=> Hydroxymethylbilane. 4 Porphobilinogen + H2O <=> Hydroxymethylbilane + 4 Ammonia (R00084, EC 2.5.1.61). Catalysed by hydroxymethylbilane synthase: D4Z93_11090.
5. Hydroxymethylbilane <=> Uroporphyrinogen III. Hydroxymethylbilane <=> Uroporphyrinogen III + H2O (R03165, EC 4.2.1.75). Catalysed by uroporphyrinogen III methyltransferase / synthase: cobA.
6. Uroporphyrinogen III <=> Precorrin 2. Reaction R03194 (cobA), as in step 1 of module M00924.
7. Precorrin 2 <=> Sirohydrochlorin. Reaction R03947 (D4Z93_11095), as in step 2 of module M00924.
8. Sirohydrochlorin <=> Siroheme. Reaction R02864. No gene is listed for this step.

Arginine biosynthesis, glutamate => acetylcitrulline => arginine (module M00845, partly present):
1. L-Glutamate <=> N-Acetyl-L-glutamate. Reaction R00259. No gene is listed for this step.
2. N-Acetyl-L-glutamate <=> N-Acetyl-L-glutamate 5-phosphate. ATP + N-Acetyl-L-glutamate <=> ADP + N-Acetyl-L-glutamate 5-phosphate (R02649, EC 2.7.2.8). Catalysed by acetylglutamate kinase: argB (D4Z93_08440).
3. N-Acetyl-L-glutamate 5-phosphate <=> N-Acetyl-L-glutamate 5-semialdehyde. N-Acetyl-L-glutamate 5-semialdehyde + Orthophosphate + NADP+ <=> N-Acetyl-L-glutamate 5-phosphate + NADPH + H+ (R03443, EC 1.2.1.38). Catalysed by N-acetyl-gamma-glutamyl-phosphate reductase: D4Z93_08445.
4. N-Acetyl-L-glutamate 5-semialdehyde <=> N-Acetylornithine. N-Acetylornithine + 2-Oxoglutarate <=> N-Acetyl-L-glutamate 5-semialdehyde + L-Glutamate (R02283, EC 2.6.1.11). Catalysed by acetylornithine/N-succinyldiaminopimelate aminotransferase: D4Z93_08435.
5. N-Acetylornithine + Carbamoyl phosphate <=> N-Acetyl-L-citrulline. Reaction R07245. No gene is listed for this step.
6. N-Acetyl-L-citrulline <=> L-Citrulline. Reaction R09107. No gene is listed for this step.
7. L-Citrulline + L-Aspartate <=> N-(L-Arginino)succinate. Reaction R01954 (D4Z93_11340), as in step 2 of module M00844.
8. N-(L-Arginino)succinate <=> L-Arginine + Fumarate. Reaction R01086 (argH), as in step 3 of module M00844.

Guanine ribonucleotide biosynthesis, IMP => GDP,GTP (module M00050, partly present):
1. IMP <=> Xanthosine 5'-phosphate. IMP + NAD+ + H2O <=> Xanthosine 5'-phosphate + NADH + H+ (R01130, EC 1.1.1.205). Catalysed by IMP dehydrogenase: guaB (D4Z93_02630).
2. Xanthosine 5'-phosphate <=> GMP. ATP + Xanthosine 5'-phosphate + Ammonia <=> AMP + Diphosphate + GMP (R01230, EC 6.3.5.2). Catalysed by GMP synthase (glutamine-hydrolysing): D4Z93_02635. Alternatively: ATP + Xanthosine 5'-phosphate + L-Glutamine + H2O <=> AMP + Diphosphate + GMP + L-Glutamate (R01231, EC 6.3.5.2). Catalysed by GMP synthase (glutamine-hydrolysing): D4Z93_02635.
3. GMP <=> GDP. ATP + GMP <=> ADP + GDP (R00332, EC 2.7.4.8). Catalysed by guanylate kinase: D4Z93_05565.
4. GDP <=> GTP. Reaction R00330. No gene is listed for this step.

Fatty acid biosynthesis, initiation (module M00082, partly present):
1. Acetyl-CoA <=> Malonyl-CoA. ATP + Acetyl-CoA + HCO3- <=> ADP + Orthophosphate + Malonyl-CoA (R00742, EC 6.4.1.2). Catalysed by acetyl-CoA carboxylase, biotin carboxylase subunit: D4Z93_12740; acetyl-CoA carboxylase biotin carboxyl carrier protein: accB (D4Z93_12750).
2. Malonyl-CoA <=> Malonyl-[acyl-carrier protein]. Malonyl-CoA + Acyl-carrier protein <=> CoA + Malonyl-[acyl-carrier protein] (R01626, EC 2.3.1.39). Catalysed by [acyl-carrier-protein] S-malonyltransferase: fabD (D4Z93_12765).
3. From the substrate of step 1: Acetyl-CoA <=> Acetyl-[acyl-carrier protein]. Reaction R01624. No gene is listed for this step.
4. Acetyl-[acyl-carrier protein] + Malonyl-[acyl-carrier protein] <=> Acetoacetyl-[acp]. Reaction R04355 (fabF), as in step 1 of module M00083.
* Alternative to steps 3-4: Acetyl-CoA + Malonyl-[acyl-carrier protein] <=> Acetoacetyl-[acp]. Acetyl-CoA + Malonyl-[acyl-carrier protein] <=> Acetoacetyl-[acp] + CoA + CO2 (R10707, EC 2.3.1.180). Catalysed by 3-oxoacyl-[acyl-carrier-protein] synthase III: D4Z93_12775.

Adenine ribonucleotide degradation, AMP => Urate (module M00958, partly present):
1. AMP <=> IMP. Reaction R00181. No gene is listed for this step.
2. IMP <=> Inosine. IMP + H2O <=> Inosine + Orthophosphate (R01126, EC 3.1.3.5). Catalysed by 5'/3'-nucleotidase: surE (D4Z93_06850).
3. From the substrate of step 1: AMP <=> Adenosine. AMP + H2O <=> Adenosine + Orthophosphate (R00183, EC 3.1.3.5). Catalysed by 5'/3'-nucleotidase: surE.
4. Adenosine <=> Inosine. Adenosine + H2O <=> Inosine + Ammonia (R01560, EC 3.5.4.4). Catalysed by adenosine deaminase: D4Z93_11940; purine-nucleoside/S-methyl-5'-thioadenosine phosphorylase / adenosine deaminase: pgeF (D4Z93_05490).
5. Inosine <=> Hypoxanthine. Inosine + Orthophosphate <=> Hypoxanthine + alpha-D-Ribose 1-phosphate (R01863, EC 2.4.2.1). Catalysed by purine-nucleoside phosphorylase: D4Z93_08560; purine-nucleoside/S-methyl-5'-thioadenosine phosphorylase / adenosine deaminase: pgeF.
6. Hypoxanthine <=> Xanthine. Reaction R01768 or R01769. No gene is listed for this step.
7. Xanthine <=> Urate. Reaction R02103 or R02107. No gene is listed for this step.

Thiamine biosynthesis, archaea, AIR (+ NAD+) => TMP/TPP (module M00896, partly present):
1. Glycine + NAD+ <=> ADP-5-ethyl-4-methylthiazole-2-carboxylate. NAD+ + Glycine + Hydrogen sulfide <=> Nicotinamide + ADP-5-ethyl-4-methylthiazole-2-carboxylate + 3 H2O (R12026, EC 2.4.2.59). Catalysed by sulfide-dependent adenosine diphosphate thiazole synthase: D4Z93_11890.
2. ADP-5-ethyl-4-methylthiazole-2-carboxylate <=> 2-(2-Carboxy-4-methylthiazol-5-yl)ethyl phosphate. Reaction R10711. No gene is listed for this step.
3. New starting compound: Aminoimidazole ribotide <=> 4-Amino-2-methyl-5-(phosphooxymethyl)pyrimidine. Aminoimidazole ribotide + S-Adenosyl-L-methionine <=> 4-Amino-2-methyl-5-(phosphooxymethyl)pyrimidine + 5'-Deoxyadenosine + L-Methionine + Formate + CO (R03472, EC 4.1.99.17). Catalysed by phosphomethylpyrimidine synthase: thiC (D4Z93_05110).
4. 4-Amino-2-methyl-5-(phosphooxymethyl)pyrimidine <=> 4-Amino-5-hydroxymethyl-2-methylpyrimidine diphosphate. Reaction R04509 (thiD), as in step 3 of module M00899.
5. 4-Amino-5-hydroxymethyl-2-methylpyrimidine diphosphate + 2-(2-Carboxy-4-methylthiazol-5-yl)ethyl phosphate <=> Thiamin monophosphate. 4-Amino-5-hydroxymethyl-2-methylpyrimidine diphosphate + 2-(2-Carboxy-4-methylthiazol-5-yl)ethyl phosphate <=> Thiamin monophosphate + Diphosphate + CO2 (R10712, EC 2.5.1.3). Catalysed by thiamine-phosphate pyrophosphorylase: D4Z93_11180.
6. Thiamin monophosphate <=> Thiamin diphosphate. Reaction R00617. No gene is listed for this step.

Phenylalanine biosynthesis, chorismate => phenylpyruvate => phenylalanine (module M00024, partly present):
1. Chorismate <=> Prephenate (R01715, EC 5.4.99.5). Catalysed by chorismate mutase: D4Z93_04820; chorismate mutase / prephenate dehydratase: D4Z93_07895.
2. Prephenate <=> Phenylpyruvate. Prephenate <=> Phenylpyruvate + H2O + CO2 (R01373, EC 4.2.1.51). Catalysed by chorismate mutase / prephenate dehydratase: D4Z93_07895.
3. Phenylpyruvate <=> L-Phenylalanine. L-Phenylalanine + 2-Oxoglutarate <=> Phenylpyruvate + L-Glutamate (R00694, EC 2.6.1.1, 2.6.1.9). Catalysed by aspartate aminotransferase: D4Z93_05980, D4Z93_11150; histidinol-phosphate aminotransferase: hisC; aspartate aminotransferase: D4Z93_02175, D4Z93_11895.

Tyrosine biosynthesis, chorismate => HPP => tyrosine (module M00025, partly present):
1. Chorismate <=> Prephenate. Reaction R01715 (D4Z93_04820, D4Z93_07895), as in step 1 of module M00024.
2. Prephenate <=> 3-(4-Hydroxyphenyl)pyruvate. Prephenate + NAD+ <=> 3-(4-Hydroxyphenyl)pyruvate + CO2 + NADH + H+ (R01728, EC 1.3.1.12). Catalysed by prephenate dehydrogenase: D4Z93_07915.
3. 3-(4-Hydroxyphenyl)pyruvate <=> L-Tyrosine. L-Tyrosine + 2-Oxoglutarate <=> 3-(4-Hydroxyphenyl)pyruvate + L-Glutamate (R00734, EC 2.6.1.1, 2.6.1.9). Catalysed by aspartate aminotransferase: D4Z93_05980, D4Z93_11150; histidinol-phosphate aminotransferase: hisC; aspartate aminotransferase: D4Z93_02175, D4Z93_11895.

C10-C20 isoprenoid biosynthesis, bacteria (module M00364, partly present):
1. Dimethylallyl diphosphate + Isopentenyl diphosphate <=> Geranyl diphosphate. Dimethylallyl diphosphate + Isopentenyl diphosphate <=> Diphosphate + Geranyl diphosphate (R01658, EC 2.5.1.1). Catalysed by geranylgeranyl diphosphate synthase, type II: D4Z93_08635.
2. Geranyl diphosphate + Isopentenyl diphosphate <=> trans,trans-Farnesyl diphosphate. Geranyl diphosphate + Isopentenyl diphosphate <=> Diphosphate + trans,trans-Farnesyl diphosphate (R02003, EC 2.5.1.10). Catalysed by geranylgeranyl diphosphate synthase, type II: D4Z93_08635.
3. trans,trans-Farnesyl diphosphate + Isopentenyl diphosphate <=> Geranylgeranyl diphosphate. trans,trans-Farnesyl diphosphate + Isopentenyl diphosphate <=> Diphosphate + Geranylgeranyl diphosphate (R02061, EC 2.5.1.29). Catalysed by geranylgeranyl diphosphate synthase, type II: D4Z93_08635.

Adenine ribonucleotide biosynthesis, IMP => ADP,ATP (module M00049, partly present):
1. IMP <=> N6-(1,2-Dicarboxyethyl)-AMP. GTP + IMP + L-Aspartate <=> GDP + Orthophosphate + N6-(1,2-Dicarboxyethyl)-AMP (R01135, EC 6.3.4.4). Catalysed by adenylosuccinate synthase: D4Z93_12850.
2. N6-(1,2-Dicarboxyethyl)-AMP <=> AMP. N6-(1,2-Dicarboxyethyl)-AMP <=> Fumarate + AMP (R01083, EC 4.3.2.2). Catalysed by adenylosuccinate lyase: D4Z93_05995, D4Z93_10550.
3. AMP <=> ADP. ATP + AMP <=> 2 ADP (R00127, EC 2.7.4.3). Catalysed by adenylate kinase: D4Z93_01415.
4. ADP <=> ATP. Reaction R00331. No gene is listed for this step.

Pyrimidine ribonucleotide biosynthesis, UMP => UDP/UTP,CDP/CTP (module M00052, partly present):
1. UMP <=> UDP. ATP + UMP <=> ADP + UDP (R00158, EC 2.7.4.22). Catalysed by uridylate kinase: D4Z93_05830.
2. UDP <=> UTP. Reaction R00156. No gene is listed for this step.
3. UTP <=> CTP. ATP + UTP + Ammonia <=> ADP + Orthophosphate + CTP (R00571, EC 6.3.4.2). Catalysed by CTP synthase: D4Z93_00840. Alternatively: ATP + UTP + L-Glutamine + H2O <=> ADP + Orthophosphate + CTP + L-Glutamate (R00573, EC 6.3.4.2). Catalysed by CTP synthase: D4Z93_00840.
4. CTP <=> CDP. Reaction R00570. No gene is listed for this step.

Polyamine biosynthesis, arginine => agmatine => putrescine => spermidine (module M00133, partly present):
1. L-Arginine <=> Agmatine. L-Arginine <=> Agmatine + CO2 (R00566, EC 4.1.1.19). Catalysed by arginine decarboxylase: D4Z93_04375.
2. Agmatine <=> Putrescine. Reaction R01157. No gene is listed for this step.
3. New starting compound: S-Adenosyl-L-methionine <=> S-Adenosylmethioninamine. S-Adenosyl-L-methionine + H+ <=> S-Adenosylmethioninamine + CO2 (R00178, EC 4.1.1.50). Catalysed by S-adenosylmethionine decarboxylase: D4Z93_07115.
4. S-Adenosylmethioninamine + Putrescine <=> Spermidine. S-Adenosylmethioninamine + Putrescine <=> 5'-Methylthioadenosine + Spermidine (R01920, EC 2.5.1.16). Catalysed by spermidine synthase: D4Z93_04470.

Isoleucine biosynthesis, pyruvate => 2-oxobutanoate (module M00535, partly present):
1. Pyruvate <=> (R)-2-Methylmalate. Reaction R07399. No gene is listed for this step.
2. (R)-2-Methylmalate <=> 2-Methylmaleate. (R)-2-Methylmalate <=> 2-Methylmaleate + H2O (R03896, EC 4.2.1.35). Catalysed by 3-isopropylmalate/(R)-2-methylmalate dehydratase large subunit: leuC; 3-isopropylmalate/(R)-2-methylmalate dehydratase small subunit: leuD.
3. 2-Methylmaleate <=> D-erythro-3-Methylmalate. 2-Methylmaleate + H2O <=> D-erythro-3-Methylmalate (R03898, EC 4.2.1.35). Catalysed by 3-isopropylmalate/(R)-2-methylmalate dehydratase large subunit: leuC; 3-isopropylmalate/(R)-2-methylmalate dehydratase small subunit: leuD.
4. D-erythro-3-Methylmalate <=> 2-Oxobutanoate. 2-Oxobutanoate + CO2 + NADH + H+ <=> D-erythro-3-Methylmalate + NAD+ (R00994, EC 1.1.1.85). Catalysed by 3-isopropylmalate dehydrogenase: leuB.

Cysteine biosynthesis, methionine => cysteine (module M00609, partly present):
1. L-Methionine <=> S-Adenosyl-L-methionine. Orthophosphate + Diphosphate + S-Adenosyl-L-methionine <=> ATP + L-Methionine + H2O (R00177, EC 2.5.1.6). Catalysed by S-adenosylmethionine synthetase: D4Z93_01025.
2. S-Adenosyl-L-methionine <=> S-Adenosyl-L-homocysteine. Reaction R10404. No gene is listed for this step.
3. S-Adenosyl-L-homocysteine <=> S-Ribosyl-L-homocysteine. S-Adenosyl-L-homocysteine + H2O <=> S-Ribosyl-L-homocysteine + Adenine (R00194, EC 3.2.2.9). Catalysed by adenosylhomocysteine nucleosidase: D4Z93_08810.
4. S-Ribosyl-L-homocysteine <=> L-Homocysteine. S-Ribosyl-L-homocysteine <=> (S)-4,5-Dihydroxypentane-2,3-dione + L-Homocysteine (R01291, EC 4.4.1.21). Catalysed by S-ribosylhomocysteine lyase: D4Z93_11235.
5. L-Homocysteine <=> L-Cystathionine. Reaction R10305. No gene is listed for this step.
6. L-Cystathionine <=> L-Cysteine. Reaction R01001. No gene is listed for this step.

Pyrimidine deoxyribonucleotide biosynthesis, UDP => dTTP (module M00938, partly present):
1. UDP <=> dUDP. Reaction R02018. No gene is listed for this step.
2. dUDP <=> dUTP. Reaction R02331. No gene is listed for this step.
3. dUTP <=> dUMP. dUTP + H2O <=> dUMP + Diphosphate (R02100, EC 3.6.1.23). Catalysed by dUTP diphosphatase: D4Z93_04135.
4. dUMP <=> dTMP. 5,10-Methylenetetrahydrofolate + dUMP + NADPH + H+ <=> Tetrahydrofolate + dTMP + NADP+ (R06613, EC 2.1.1.148). Catalysed by thymidylate synthase (FAD): D4Z93_01200.
5. dTMP <=> dTDP. ATP + dTMP <=> ADP + dTDP (R02094, EC 2.7.4.9). Catalysed by dTMP kinase: D4Z93_00405.
6. dTDP <=> dTTP. Reaction R02093. No gene is listed for this step.

Serine biosynthesis, glycerate-3P => serine (module M00020, partly present):
1. 3-Phospho-D-glycerate <=> 3-Phosphonooxypyruvate. 3-Phospho-D-glycerate + NAD+ <=> 3-Phosphonooxypyruvate + NADH + H+ (R01513, EC 1.1.1.95). Catalysed by D-3-phosphoglycerate dehydrogenase / 2-oxoglutarate reductase: D4Z93_00265.
2. 3-Phosphonooxypyruvate <=> O-Phospho-L-serine. Reaction R04173. No gene is listed for this step.
3. O-Phospho-L-serine <=> L-Serine. O-Phospho-L-serine + H2O <=> L-Serine + Orthophosphate (R00582, EC 3.1.3.3). Catalysed by phosphoserine phosphatase: D4Z93_10270.

Glycogen degradation, glycogen => glucose-6P (module M00855, partly present):
1. Starch <=> D-Glucose 1-phosphate. Starch + Orthophosphate <=> Amylose + D-Glucose 1-phosphate (R02111, EC 2.4.1.1). Catalysed by glycogen phosphorylase: D4Z93_06395; 4-alpha-glucanotransferase: malQ (D4Z93_09725).
2. D-Glucose 1-phosphate <=> D-Glucose 6-phosphate (R08639, EC 5.4.2.2). Catalysed by phosphoglucomutase: D4Z93_04380.

Guanine ribonucleotide degradation, GMP => Urate (module M00959, partly present):
1. GMP <=> Guanosine. GMP + H2O <=> Guanosine + Orthophosphate (R01227, EC 3.1.3.5). Catalysed by 5'/3'-nucleotidase: surE.
2. Guanosine <=> Guanine. Guanosine + Orthophosphate <=> Guanine + alpha-D-Ribose 1-phosphate (R02147, EC 2.4.2.1). Catalysed by purine-nucleoside phosphorylase: D4Z93_08560; purine-nucleoside/S-methyl-5'-thioadenosine phosphorylase / adenosine deaminase: pgeF.
3. Guanine <=> Xanthine. Reaction R01676. No gene is listed for this step.
4. Xanthine <=> Urate. Reaction R02103 or R02107. No gene is listed for this step.

GDP-Man biosynthesis, Fru-6P => GDP-Man (module M01000, partly present):
1. D-Fructose 6-phosphate <=> D-Mannose 6-phosphate. D-Mannose 6-phosphate <=> D-Fructose 6-phosphate (R00772, EC 5.3.1.8). Catalysed by mannose-6-phosphate isomerase: D4Z93_11695.
2. D-Mannose 6-phosphate <=> D-Mannose 1-phosphate. Reaction R01818. No gene is listed for this step.
3. D-Mannose 1-phosphate <=> GDP-mannose. GTP + D-Mannose 1-phosphate <=> Diphosphate + GDP-mannose (R00885, EC 2.7.7.13). Catalysed by mannose-1-phosphate guanylyltransferase: D4Z93_00685.

Further reactions:
* Hexanoyl-CoA <=> trans-Hex-2-enoyl-CoA. Hexanoyl-CoA + FAD <=> trans-Hex-2-enoyl-CoA + FADH2 (R04751, EC 1.3.8.1). Catalysed by butyryl-CoA dehydrogenase: D4Z93_02560, D4Z93_08155, D4Z93_09700, D4Z93_11510.
* 3-Oxohexanoyl-CoA <=> Butanoyl-CoA + Acetyl-CoA. Acetyl-CoA + Butanoyl-CoA <=> CoA + 3-Oxohexanoyl-CoA (R01177, EC 2.3.1.9). Catalysed by acetyl-CoA C-acetyltransferase: D4Z93_00915, D4Z93_06555, D4Z93_11515.
* Butanoyl-CoA <=> Crotonoyl-CoA. Butanoyl-CoA + FAD <=> FADH2 + Crotonoyl-CoA (R01175, EC 1.3.8.1). Catalysed by butyryl-CoA dehydrogenase: D4Z93_02560, D4Z93_08155, D4Z93_09700, D4Z93_11510.
* Crotonoyl-CoA <=> (S)-3-Hydroxybutanoyl-CoA. (S)-3-Hydroxybutanoyl-CoA <=> Crotonoyl-CoA + H2O (R03026, EC 4.2.1.150). Catalysed by short-chain-enoyl-CoA hydratase: D4Z93_02555, D4Z93_09715.
* Acetoacetyl-CoA <=> Acetyl-CoA. 2 Acetyl-CoA <=> CoA + Acetoacetyl-CoA (R00238, EC 2.3.1.9). Catalysed by acetyl-CoA C-acetyltransferase: D4Z93_00915, D4Z93_06555, D4Z93_11515.
* 4-Hydroxybutyryl-CoA <=> Crotonoyl-CoA. 4-Hydroxybutyryl-CoA <=> Crotonoyl-CoA + H2O (R10782, EC 4.2.1.120). Catalysed by 4-hydroxybutyryl-CoA dehydratase / vinylacetyl-CoA-Delta-isomerase: D4Z93_08285, D4Z93_11490.
* 2-Hydroxymuconate <=> gamma-Oxalocrotonate (R03966, EC 5.3.2.6). Catalysed by 4-oxalocrotonate tautomerase: D4Z93_03595, D4Z93_09905.
* Acetaldehyde <=> Acetyl-CoA. Acetaldehyde + CoA + NAD+ <=> Acetyl-CoA + NADH + H+ (R00228, EC 1.2.1.10). Catalysed by acetaldehyde dehydrogenase (acetylating): D4Z93_07670.
* 2-Hydroxy-5-methyl-cis,cis-muconate <=> 2-Oxo-5-methyl-cis-muconate (R05389, EC 5.3.2.6). Catalysed by 4-oxalocrotonate tautomerase: D4Z93_03595, D4Z93_09905.
* Pyruvate <=> Phosphoenolpyruvate. ATP + Pyruvate + Orthophosphate <=> AMP + Phosphoenolpyruvate + Diphosphate (R00206, EC 2.7.9.1). Catalysed by pyruvate, orthophosphate dikinase: D4Z93_10735, D4Z93_12965.
* Pyruvate <=> Oxaloacetate. ATP + Pyruvate + HCO3- <=> ADP + Orthophosphate + Oxaloacetate (R00344, EC 6.4.1.1). Catalysed by pyruvate carboxylase: D4Z93_02505.
* (R)-3-Hydroxybutanoyl-CoA <=> Crotonoyl-CoA. (R)-3-Hydroxybutanoyl-CoA <=> Crotonoyl-CoA + H2O (R03027, EC 4.2.1.55). Catalysed by 3-hydroxybutyryl-CoA dehydratase: D4Z93_09705.
* 2-Oxoglutarate <=> L-Glutamate. L-Glutamate + NADP+ + H2O <=> 2-Oxoglutarate + Ammonia + NADPH + H+ (R00248, EC 1.4.1.13, 1.4.1.4). Catalysed by glutamate dehydrogenase (NADP+): D4Z93_07135; glutamate synthase (NADPH) small chain: gltA (D4Z93_02585).
* D-Erythrose 4-phosphate + Glycerone phosphate <=> Sedoheptulose 1,7-bisphosphate. Sedoheptulose 1,7-bisphosphate <=> Glycerone phosphate + D-Erythrose 4-phosphate (R01829, EC 4.1.2.13). Catalysed by fructose-bisphosphate aldolase, class II: fba.
* Dihydropteroate <=> Dihydrofolate. ATP + Dihydropteroate + L-Glutamate <=> ADP + Orthophosphate + Dihydrofolate (R02237, EC 6.3.2.12, 6.3.2.17). Catalysed by dihydrofolate synthase / folylpolyglutamate synthase: D4Z93_04155.
* 5'-Methylthioadenosine <=> 5-Methylthio-D-ribose. 5'-Methylthioadenosine + H2O <=> Adenine + 5-Methylthio-D-ribose (R01401, EC 3.2.2.9). Catalysed by adenosylhomocysteine nucleosidase: D4Z93_08810.
* 5'-Methylthioadenosine <=> S-Methyl-5-thio-D-ribose 1-phosphate. 5'-Methylthioadenosine + Orthophosphate <=> Adenine + S-Methyl-5-thio-D-ribose 1-phosphate (R01402, EC 2.4.2.28). Catalysed by purine-nucleoside/S-methyl-5'-thioadenosine phosphorylase / adenosine deaminase: pgeF.
* 5-Aminopentanoate <=> 5-Oxopentanoate. 5-Aminopentanoate + 2-Oxoglutarate <=> 5-Oxopentanoate + L-Glutamate (R02274, EC 2.6.1.48). Catalysed by 4-aminobutyrate aminotransferase / (S)-3-amino-2-methylpropionate transaminase / 5-aminovalerate transaminase: D4Z93_11455.
* L-2-Aminoadipate <=> 2-Oxoadipate. L-2-Aminoadipate + 2-Oxoglutarate <=> 2-Oxoadipate + L-Glutamate (R01939, EC 2.6.1.39). Catalysed by 2-aminoadipate transaminase: D4Z93_07100, D4Z93_07205.
* Hydroxypyruvate <=> D-Glycerate. D-Glycerate + NAD+ <=> Hydroxypyruvate + NADH + H+ (R01388, EC 1.1.1.81). Catalysed by glyoxylate/hydroxypyruvate/2-ketogluconate reductase: D4Z93_06070.
* D-Glycerate <=> 2-Phospho-D-glycerate. D-Glycerate + ATP <=> 2-Phospho-D-glycerate + ADP (R08572, EC 2.7.1.165). Catalysed by glycerate 2-kinase: D4Z93_02815.
* alpha-D-Glucose 6-phosphate <=> beta-D-Glucose 6-phosphate (R02739, EC 5.3.1.9). Catalysed by glucose-6-phosphate isomerase: D4Z93_02685.
* L-Glutamate <=> L-Glutamyl-tRNA(Glu). tRNA(Glu) + L-Glutamate + ATP <=> L-Glutamyl-tRNA(Glu) + Diphosphate + AMP (R05578, EC 6.1.1.17). Catalysed by glutamyl-tRNA synthetase: D4Z93_07465.
* 2-Phosphoglycolate <=> Glycolate. 2-Phosphoglycolate + H2O <=> Glycolate + Orthophosphate (R01334, EC 3.1.3.18). Catalysed by phosphoglycolate phosphatase: D4Z93_07770, D4Z93_12900.
* Glycolate + Oxygen <=> Glyoxylate + Hydrogen peroxide (R00475, EC 1.1.3.15). Catalysed by glycolate dehydrogenase FAD-linked subunit: D4Z93_01560, D4Z93_05205.
* Glyoxylate + L-Glutamate <=> 2-Oxoglutarate + Glycine. Glycine + 2-Oxoglutarate <=> Glyoxylate + L-Glutamate (R00372, EC 2.6.1.-). Catalysed by 2-aminoadipate transaminase: D4Z93_07100, D4Z93_07205.
* Glyoxylate <=> Glycine. L-Alanine + Glyoxylate <=> Pyruvate + Glycine (R00369, EC 2.6.1.-). Catalysed by 2-aminoadipate transaminase: D4Z93_07100, D4Z93_07205.
* Hydroxypyruvate <=> D-Glycerate. D-Glycerate + NADP+ <=> Hydroxypyruvate + NADPH + H+ (R01392, EC 1.1.1.79, 1.1.1.81). Catalysed by glyoxylate/hydroxypyruvate/2-ketogluconate reductase: D4Z93_06070.
* Glycine <=> Ammonia. Glycine + Tetrahydrofolate + NAD+ <=> 5,10-Methylenetetrahydrofolate + Ammonia + CO2 + NADH + H+ (R01221, EC 1.4.1.27). Catalysed by dihydrolipoyl dehydrogenase: lpdA; glycine cleavage system H protein: D4Z93_03045.
* Uridine <=> alpha-D-Ribose 1-phosphate. Uridine + Orthophosphate <=> Uracil + alpha-D-Ribose 1-phosphate (R01876, EC 2.4.2.2). Catalysed by pyrimidine-nucleoside phosphorylase: D4Z93_11835.
* L-Cystathionine <=> L-Homocysteine. L-Cystathionine + H2O <=> L-Homocysteine + Ammonia + Pyruvate (R01286, EC 4.4.1.13). Catalysed by cysteine-S-conjugate beta-lyase: D4Z93_03585.
* (3S)-3-Hydroxyadipyl-CoA <=> 3-Oxoadipyl-CoA. (3S)-3-Hydroxyadipyl-CoA + NAD+ <=> 3-Oxoadipyl-CoA + NADH + H+ (R06941, EC 1.1.1.157). Catalysed by 3-hydroxybutyryl-CoA dehydrogenase: D4Z93_02575, D4Z93_06575, D4Z93_09710.
* 3-Hydroxy-L-kynurenine <=> 3-Hydroxyanthranilate. 3-Hydroxy-L-kynurenine + H2O <=> 3-Hydroxyanthranilate + L-Alanine (R02668, EC 3.7.1.3). Catalysed by kynureninase: kynU (D4Z93_07965).
* L-Leucine <=> 4-Methyl-2-oxopentanoate. L-Leucine + 2-Oxoglutarate <=> 4-Methyl-2-oxopentanoate + L-Glutamate (R01090, EC 2.6.1.42). Catalysed by branched-chain amino acid aminotransferase: D4Z93_09385.
* Oxaloacetate <=> L-Aspartate. L-Aspartate + 2-Oxoglutarate <=> Oxaloacetate + L-Glutamate (R00355, EC 2.6.1.1). Catalysed by aspartate aminotransferase: D4Z93_05980, D4Z93_11150; aspartate aminotransferase: D4Z93_02175, D4Z93_11895.
* Anthraniloyl-CoA <=> 2-Methylquinolin-4-ol. Anthraniloyl-CoA + 2 Malonyl-CoA <=> 2-Methylquinolin-4-ol + 3 CO2 + 3 CoA (R12049, EC 2.3.1.-). Catalysed by acyl carrier protein: D4Z93_05705, D4Z93_11535.
* 2-Dehydropantoate <=> (R)-Pantoate. (R)-Pantoate + NADP+ <=> 2-Dehydropantoate + NADPH + H+ (R02472, EC 1.1.1.169). Catalysed by 2-dehydropantoate 2-reductase: D4Z93_11745.
* Nitrogen <=> Ammonia. 16 ATP + Nitrogen + 8 Reduced ferredoxin + 8 H+ + 16 H2O <=> 16 Orthophosphate + 16 ADP + 8 Oxidized ferredoxin + 2 Ammonia + Hydrogen (R05185, EC 1.18.6.1). Catalysed by nitrogenase iron protein NifH: D4Z93_03685, D4Z93_03720.
* CO2 <=> Formate. CO2 + Hydrogen <=> Formate (R12754, EC 1.17.98.5, 1.17.98.-). Catalysed by iron hydrogenase HydA2: D4Z93_04815.
* Thiamin monophosphate <=> Thiamine. Thiamin monophosphate + H2O <=> Thiamine + Orthophosphate (R02135, EC 3.1.3.100). Catalysed by ribosome biogenesis GTPase / thiamine phosphate phosphatase: rsgA (D4Z93_05620).
* Thiamine <=> Thiamin diphosphate. ATP + Thiamine <=> AMP + Thiamin diphosphate (R00619, EC 2.7.6.2). Catalysed by thiamine pyrophosphokinase: D4Z93_05630.
* Dethiobiotin <=> Biotin. Dethiobiotin + Sulfur donor + 2 S-Adenosyl-L-methionine + 2 e- + 2 H+ <=> Biotin + 2 L-Methionine + 2 5'-Deoxyadenosine (R01078, EC 2.8.1.6). Catalysed by biotin synthase: bioB (D4Z93_08190), hydE (D4Z93_10060).
* L-Threonine <=> 2-Oxobutanoate. L-Threonine <=> 2-Oxobutanoate + Ammonia (R00996, EC 4.3.1.19). Catalysed by threonine dehydratase: D4Z93_03835.
* Luteolin <=> Eriodictyol (R13069). Catalysed by flavone/flavonol reductase: D4Z93_08965.
* Apigenin <=> Naringenin (R13066). Catalysed by flavone/flavonol reductase: D4Z93_08965.
* Ammonia <=> L-Glutamine. ATP + L-Glutamate + Ammonia <=> ADP + Orthophosphate + L-Glutamine (R00253, EC 6.3.1.2). Catalysed by glutamine synthetase: D4Z93_12650.
* 2,4-Bis(acetamido)-2,4,6-trideoxy-beta-L-altropyranose <=> Pseudaminic acid. 2,4-Bis(acetamido)-2,4,6-trideoxy-beta-L-altropyranose + Phosphoenolpyruvate + H2O <=> Pseudaminic acid + Orthophosphate (R09841, EC 2.5.1.97). Catalysed by pseudaminic acid synthase: pseI (D4Z93_09240).
* (2R)-3-Sulfolactate <=> 3-Sulfopyruvate. (2R)-3-Sulfolactate + NAD+ <=> 3-Sulfopyruvate + NADH + H+ (R07136, EC 1.1.1.337). Catalysed by L-2-hydroxycarboxylate dehydrogenase (NAD+): D4Z93_02490.
* L-Arginine <=> L-Ornithine + Urea. L-Arginine + H2O <=> L-Ornithine + Urea (R00551, EC 3.5.3.1). Catalysed by arginase: rocF (D4Z93_06975).
* Sedoheptulose 7-phosphate <=> D-glycero-beta-D-manno-Heptose 7-phosphate (R05645, EC 5.3.1.28). Catalysed by D-sedoheptulose 7-phosphate isomerase: gmhA.
